Pathway: Metabolic pathways - Catenovulum adriaticum (part 3 of 7)
KEGG pathway catt01100
Organism: Catenovulum adriaticum (Prokaryotes > Bacteria > other Gammaproteobacteria > Catenovulum)
The steps and any description are KEGG's general ones. This genome's genes are matched to them by orthology.

Molybdenum cofactor biosynthesis, GTP => molybdenum cofactor (module M00880, complete in this genome)
5. Adenylated molybdopterin <=> Molybdoenzyme molybdenum cofactor. Adenylated molybdopterin + Molybdate <=> Molybdoenzyme molybdenum cofactor + AMP + H2O (R09735, EC 2.10.1.1). Catalysed by molybdopterin molybdotransferase: OLW01_09465.

Adenine ribonucleotide biosynthesis, IMP => ADP,ATP (module M00049, complete in this genome)
1. IMP <=> N6-(1,2-Dicarboxyethyl)-AMP. GTP + IMP + L-Aspartate <=> GDP + Orthophosphate + N6-(1,2-Dicarboxyethyl)-AMP (R01135, EC 6.3.4.4). Catalysed by adenylosuccinate synthase: OLW01_12320.
2. N6-(1,2-Dicarboxyethyl)-AMP <=> AMP. N6-(1,2-Dicarboxyethyl)-AMP <=> Fumarate + AMP (R01083, EC 4.3.2.2). Catalysed by adenylosuccinate lyase: purB.
3. AMP <=> ADP. ATP + AMP <=> 2 ADP (R00127, EC 2.7.4.3). Catalysed by adenylate kinase: adk (OLW01_04470).
4. ADP <=> ATP. ATP + NDP <=> ADP + Nucleoside triphosphate (R00331, EC 2.7.4.6). Catalysed by nucleoside-diphosphate kinase: ndk.

CMP-KDO biosynthesis, ribulose-5P => CMP-KDO (module M00063, complete in this genome)
1. D-Ribulose 5-phosphate <=> D-Arabinose 5-phosphate. D-Arabinose 5-phosphate <=> D-Ribulose 5-phosphate (R01530, EC 5.3.1.13). Catalysed by arabinose-5-phosphate isomerase: OLW01_01545.
2. D-Arabinose 5-phosphate <=> 3-Deoxy-D-manno-octulosonate 8-phosphate. 3-Deoxy-D-manno-octulosonate 8-phosphate + Orthophosphate <=> Phosphoenolpyruvate + D-Arabinose 5-phosphate + H2O (R03254, EC 2.5.1.55). Catalysed by 2-dehydro-3-deoxyphosphooctonate aldolase (KDO 8-P synthase): kdsA (OLW01_06605).
3. 3-Deoxy-D-manno-octulosonate 8-phosphate <=> 3-Deoxy-D-manno-octulosonate. 3-Deoxy-D-manno-octulosonate 8-phosphate + H2O <=> 3-Deoxy-D-manno-octulosonate + Orthophosphate (R03350, EC 3.1.3.45). Catalysed by 3-deoxy-D-manno-octulosonate 8-phosphate phosphatase (KDO 8-P phosphatase): kdsC (OLW01_01540).
4. 3-Deoxy-D-manno-octulosonate <=> CMP-3-deoxy-D-manno-octulosonate. CTP + 3-Deoxy-D-manno-octulosonate <=> Diphosphate + CMP-3-deoxy-D-manno-octulosonate (R03351, EC 2.7.7.38). Catalysed by 3-deoxy-manno-octulosonate cytidylyltransferase (CMP-KDO synthetase): kdsB (OLW01_05170).

Assimilatory sulfate reduction, sulfate => H2S (module M00176, complete in this genome)
1. Sulfate <=> Adenylyl sulfate. ATP + Sulfate <=> Diphosphate + Adenylyl sulfate (R00529, EC 2.7.7.4). Catalysed by sulfate adenylyltransferase subunit 1: cysN (OLW01_02315); sulfate adenylyltransferase subunit 2: cysD (OLW01_02305).
2. Adenylyl sulfate <=> 3'-Phosphoadenylyl sulfate. ATP + Adenylyl sulfate <=> ADP + 3'-Phosphoadenylyl sulfate (R00509, EC 2.7.1.25). Catalysed by adenylylsulfate kinase: cysC (OLW01_02325).
3. 3'-Phosphoadenylyl sulfate <=> Sulfite. Thioredoxin + 3'-Phosphoadenylyl sulfate <=> Thioredoxin disulfide + Sulfite + Adenosine 3',5'-bisphosphate (R02021, EC 1.8.4.8). Catalysed by phosphoadenosine phosphosulfate reductase: OLW01_08080.
4. Sulfite <=> Hydrogen sulfide. Hydrogen sulfide + 3 NADP+ + 3 H2O <=> Sulfite + 3 NADPH + 3 H+ (R00858, EC 1.8.1.2). Catalysed by sulfite reductase (NADPH) flavoprotein alpha-component: OLW01_08070; sulfite reductase (NADPH) hemoprotein beta-component: cysI (OLW01_08075).

Glycine cleavage system (module M00621, complete in this genome)
1. Glycine + Lipoylprotein <=> [Protein]-S8-aminomethyldihydrolipoyllysine + CO2 (R03425, EC 1.4.4.2). Catalysed by glycine cleavage system P protein (glycine dehydrogenase): gcvP (OLW01_08155).
2. [Protein]-S8-aminomethyldihydrolipoyllysine + Tetrahydrofolate <=> Dihydrolipoylprotein + 5,10-Methylenetetrahydrofolate + Ammonia (R04125, EC 2.1.2.10). Catalysed by glycine cleavage system T protein (aminomethyltransferase): gcvT (OLW01_08165).
3. Dihydrolipoylprotein <=> Lipoylprotein. Dihydrolipoylprotein + NAD+ <=> Lipoylprotein + NADH + H+ (R03815, EC 1.8.1.4). Catalysed by dihydrolipoyl dehydrogenase: lpdA.
4. From the substrate of step 2: Glycine + Tetrahydrofolate <=> Ammonia + 5,10-Methylenetetrahydrofolate. Glycine + Tetrahydrofolate + NAD+ <=> 5,10-Methylenetetrahydrofolate + Ammonia + CO2 + NADH + H+ (R01221, EC 1.4.1.27). Catalysed by glycine cleavage system P protein (glycine dehydrogenase): gcvP; dihydrolipoyl dehydrogenase: lpdA; glycine cleavage system T protein (aminomethyltransferase): gcvT; glycine cleavage system H protein: gcvH (OLW01_08160).

Galactose degradation, Leloir pathway, galactose => alpha-D-glucose-1P (module M00632, complete in this genome)
1. D-Galactose <=> alpha-D-Galactose (R10619, EC 5.1.3.3). Catalysed by aldose 1-epimerase: OLW01_07270, OLW01_14945, OLW01_15625, OLW01_15670, OLW01_15995, OLW01_17960.
2. alpha-D-Galactose <=> alpha-D-Galactose 1-phosphate. ATP + alpha-D-Galactose <=> ADP + alpha-D-Galactose 1-phosphate (R01092, EC 2.7.1.6). Catalysed by galactokinase: galK (OLW01_07475).
3. alpha-D-Galactose 1-phosphate + UDP-glucose <=> UDP-alpha-D-galactose + D-Glucose 1-phosphate. UDP-glucose + alpha-D-Galactose 1-phosphate <=> D-Glucose 1-phosphate + UDP-alpha-D-galactose (R00955, EC 2.7.7.12). Catalysed by UDPglucose--hexose-1-phosphate uridylyltransferase: OLW01_07480.
4. UDP-alpha-D-galactose <=> UDP-glucose. UDP-glucose <=> UDP-alpha-D-galactose (R00291, EC 5.1.3.2). Catalysed by UDP-glucose 4-epimerase: galE (OLW01_07465), galE (OLW01_09885).

Leucine biosynthesis, 2-oxoisovalerate => 2-oxoisocaproate (module M00432, complete in this genome)
1. 3-Methyl-2-oxobutanoic acid + Acetyl-CoA <=> alpha-Isopropylmalate. alpha-Isopropylmalate + CoA <=> Acetyl-CoA + 3-Methyl-2-oxobutanoic acid + H2O (R01213, EC 2.3.3.13). Catalysed by 2-isopropylmalate synthase: leuA (OLW01_03535), leuA (OLW01_11060).
2. alpha-Isopropylmalate => (2R,3S)-3-Isopropylmalate. alpha-Isopropylmalate <=> 2-Isopropylmaleate + H2O (R03968, EC 4.2.1.33). Catalysed by 3-isopropylmalate/(R)-2-methylmalate dehydratase large subunit: leuC (OLW01_03525); 3-isopropylmalate/(R)-2-methylmalate dehydratase small subunit: leuD (OLW01_03520). Then: (2R,3S)-3-Isopropylmalate <=> 2-Isopropylmaleate + H2O (R04001, EC 4.2.1.33). Catalysed by 3-isopropylmalate/(R)-2-methylmalate dehydratase large subunit: leuC; 3-isopropylmalate/(R)-2-methylmalate dehydratase small subunit: leuD.
3. (2R,3S)-3-Isopropylmalate <=> 4-Methyl-2-oxopentanoate. (2R,3S)-3-Isopropylmalate + NAD+ <=> (2S)-2-Isopropyl-3-oxosuccinate + NADH + H+ (R04426, EC 1.1.1.85). Catalysed by 3-isopropylmalate dehydrogenase: leuB (OLW01_03530). Then: 4-Methyl-2-oxopentanoate + CO2 <=> (2S)-2-Isopropyl-3-oxosuccinate (R01652). Non-enzymatic.

Fatty acid biosynthesis, initiation (module M00082, complete in this genome)
1. Acetyl-CoA <=> Malonyl-CoA. ATP + Acetyl-CoA + HCO3- <=> ADP + Orthophosphate + Malonyl-CoA (R00742, EC 6.4.1.2). Catalysed by acetyl-CoA carboxylase, biotin carboxylase subunit: accC (OLW01_10485); acetyl-CoA carboxylase carboxyl transferase subunit alpha: accA (OLW01_16615); acetyl-CoA carboxylase carboxyl transferase subunit beta: accD (OLW01_08355); acetyl-CoA carboxylase biotin carboxyl carrier protein: accB (OLW01_10480).
2. Malonyl-CoA <=> Malonyl-[acyl-carrier protein]. Malonyl-CoA + Acyl-carrier protein <=> CoA + Malonyl-[acyl-carrier protein] (R01626, EC 2.3.1.39). Catalysed by [acyl-carrier-protein] S-malonyltransferase: fabD (OLW01_04215).
3. From the substrate of step 1: Acetyl-CoA <=> Acetyl-[acyl-carrier protein]. Reaction R01624. No gene is listed for this step.
4. Acetyl-[acyl-carrier protein] + Malonyl-[acyl-carrier protein] <=> Acetoacetyl-[acp]. Reaction R04355 (fabB, fabF), as in step 1 of module M00083.
Alternative to steps 3-4: Acetyl-CoA + Malonyl-[acyl-carrier protein] <=> Acetoacetyl-[acp]. Acetyl-CoA + Malonyl-[acyl-carrier protein] <=> Acetoacetyl-[acp] + CoA + CO2 (R10707, EC 2.3.1.180). Catalysed by 3-oxoacyl-[acyl-carrier-protein] synthase III: OLW01_04210.

Glycogen biosynthesis, glucose-1P => glycogen/starch (module M00854, complete in this genome)
1. D-Glucose 1-phosphate <=> UDP-glucose. UTP + D-Glucose 1-phosphate <=> Diphosphate + UDP-glucose (R00289, EC 2.7.7.9). Catalysed by UTP--glucose-1-phosphate uridylyltransferase: galU (OLW01_01735).
2. UDP-glucose <=> Amylose. Reaction R00292. No gene is listed for this step.
3. From the substrate of step 1: D-Glucose 1-phosphate <=> ADP-glucose. ATP + D-Glucose 1-phosphate <=> Diphosphate + ADP-glucose (R00948, EC 2.7.7.27). Catalysed by glucose-1-phosphate adenylyltransferase: glgC (OLW01_02290).
4. ADP-glucose <=> Amylose. ADP-glucose + Amylose <=> ADP + Amylose (R02421, EC 2.4.1.21). Catalysed by starch synthase: glgA (OLW01_02285).
5. Amylose <=> Starch (R02110, EC 2.4.1.18). Catalysed by 1,4-alpha-glucan branching enzyme: glgB (OLW01_07845).

Lipoic acid biosynthesis, plants and bacteria, octanoyl-ACP => dihydrolipoyl-E2/H (module M00881, complete in this genome)
1. Octanoyl-[acp] <=> [Lipoyl-carrier protein E2]-N6-octanoyl-L-lysine. Octanoyl-[acp] + Lipoyl-carrier protein E2 <=> [Lipoyl-carrier protein E2]-N6-octanoyl-L-lysine + Acyl-carrier protein (R12427, EC 2.3.1.181). Catalysed by lipoyl(octanoyl) transferase: lipB (OLW01_02070).
2. [Lipoyl-carrier protein E2]-N6-octanoyl-L-lysine <=> Enzyme N6-(dihydrolipoyl)lysine. [Lipoyl-carrier protein E2]-N6-octanoyl-L-lysine + [Fe-S] cluster scaffold protein carrying a [4Fe-4S]2+ cluster + 2 S-Adenosyl-L-methionine + 2 Reduced [2Fe-2S] ferredoxin + 8 H+ <=> Enzyme N6-(dihydrolipoyl)lysine + [Fe-S] cluster scaffold protein + 2 Hydrogen sulfide + 4 Fe2+ + 2 L-Methionine + 2 5'-Deoxyadenosine + 2 Oxidized [2Fe-2S] ferredoxin (R12423, EC 2.8.1.8). Catalysed by lipoyl synthase: lipA (OLW01_02075).
3. From the substrate of step 1: Octanoyl-[acp] <=> [Glycine cleavage system H]-N6-octanoyl-L-lysine. Octanoyl-[acp] + Glycine cleavage system H <=> [Glycine cleavage system H]-N6-octanoyl-L-lysine + Acyl-carrier protein (R12428, EC 2.3.1.181). Catalysed by lipoyl(octanoyl) transferase: lipB.
4. [Glycine cleavage system H]-N6-octanoyl-L-lysine <=> Dihydrolipoylprotein. [Glycine cleavage system H]-N6-octanoyl-L-lysine + [Fe-S] cluster scaffold protein carrying a [4Fe-4S]2+ cluster + 2 S-Adenosyl-L-methionine + 2 Reduced [2Fe-2S] ferredoxin + 8 H+ <=> Dihydrolipoylprotein + [Fe-S] cluster scaffold protein + 2 Hydrogen sulfide + 4 Fe2+ + 2 L-Methionine + 2 5'-Deoxyadenosine + 2 Oxidized [2Fe-2S] ferredoxin (R12424, EC 2.8.1.8). Catalysed by lipoyl synthase: lipA.

UDP-MurNAc biosynthesis, anhMurNAc => UDP-MurNAc (module M00996, complete in this genome)
1. 1,6-Anhydro-N-acetyl-beta-muramate <=> N-Acetylmuramic acid 6-phosphate. ATP + 1,6-Anhydro-N-acetyl-beta-muramate + H2O <=> ADP + N-Acetylmuramic acid 6-phosphate (R12755, EC 2.7.1.170). Catalysed by anhydro-N-acetylmuramic acid kinase: OLW01_09845.
2. N-Acetylmuramic acid 6-phosphate <=> N-Acetylmuramate. N-Acetylmuramic acid 6-phosphate + H2O <=> N-Acetylmuramate + Orthophosphate (R11785, EC 3.1.3.105). Catalysed by N-acetyl-D-muramate 6-phosphate phosphatase: OLW01_06400.
3. N-Acetylmuramate <=> N-Acetylmuramic acid alpha-1-phosphate. N-Acetylmuramate + ATP <=> N-Acetylmuramic acid alpha-1-phosphate + ADP (R11024, EC 2.7.1.221). Catalysed by N-acetylmuramate 1-kinase: OLW01_00735.
4. N-Acetylmuramic acid alpha-1-phosphate <=> UDP-N-acetylmuramate. N-Acetylmuramic acid alpha-1-phosphate + UTP <=> UDP-N-acetylmuramate + Diphosphate (R11025, EC 2.7.7.99). Catalysed by N-acetyl-alpha-D-muramate 1-phosphate uridylyltransferase: OLW01_00730.

Serine biosynthesis, glycerate-3P => serine (module M00020, complete in this genome)
1. 3-Phospho-D-glycerate <=> 3-Phosphonooxypyruvate. 3-Phospho-D-glycerate + NAD+ <=> 3-Phosphonooxypyruvate + NADH + H+ (R01513, EC 1.1.1.95). Catalysed by D-3-phosphoglycerate dehydrogenase / 2-oxoglutarate reductase: serA (OLW01_02620), OLW01_05120.
2. 3-Phosphonooxypyruvate <=> O-Phospho-L-serine. O-Phospho-L-serine + 2-Oxoglutarate <=> 3-Phosphonooxypyruvate + L-Glutamate (R04173, EC 2.6.1.52). Catalysed by phosphoserine aminotransferase: OLW01_05125, serC.
3. O-Phospho-L-serine <=> L-Serine. O-Phospho-L-serine + H2O <=> L-Serine + Orthophosphate (R00582, EC 3.1.3.3). Catalysed by phosphoserine phosphatase: serB (OLW01_07350).

Proline biosynthesis, glutamate => proline (module M00015, complete in this genome)
1. L-Glutamate <=> L-Glutamyl 5-phosphate. ATP + L-Glutamate <=> ADP + L-Glutamyl 5-phosphate (R00239, EC 2.7.2.11). Catalysed by glutamate 5-kinase: proB (OLW01_18280).
2. L-Glutamyl 5-phosphate <=> L-Glutamate 5-semialdehyde. L-Glutamate 5-semialdehyde + Orthophosphate + NADP+ <=> L-Glutamyl 5-phosphate + NADPH + H+ (R03313, EC 1.2.1.41). Catalysed by glutamate-5-semialdehyde dehydrogenase: OLW01_18275.
3. L-Glutamate 5-semialdehyde <=> (S)-1-Pyrroline-5-carboxylate. L-Glutamate 5-semialdehyde <=> (S)-1-Pyrroline-5-carboxylate + H2O (R03314). Non-enzymatic.
4. (S)-1-Pyrroline-5-carboxylate <=> L-Proline. L-Proline + NADP+ <=> (S)-1-Pyrroline-5-carboxylate + NADPH + H+ (R01251, EC 1.5.1.2). Catalysed by pyrroline-5-carboxylate reductase: proC (OLW01_07610).

UDP-Glc biosynthesis, Glc => UDP-Glc (module M00549, complete in this genome)
1. alpha-D-Glucose <=> alpha-D-Glucose 6-phosphate. ATP + alpha-D-Glucose <=> ADP + alpha-D-Glucose 6-phosphate (R01786, EC 2.7.1.2). Catalysed by glucokinase: OLW01_07865.
2. alpha-D-Glucose 6-phosphate <=> D-Glucose 1-phosphate. D-Glucose 1-phosphate <=> alpha-D-Glucose 6-phosphate (R00959, EC 5.4.2.2). Catalysed by phosphoglucomutase: pgm (OLW01_06295); phosphomannomutase / phosphoglucomutase: OLW01_01920.
3. D-Glucose 1-phosphate <=> UDP-glucose. Reaction R00289 (galU), as in step 1 of module M00854.

Assimilatory nitrate reduction, nitrate => ammonia (module M00531, complete in this genome)
1. Nitrate <=> Nitrite. Nitrite + Acceptor + H2O <=> Nitrate + Reduced acceptor (R00798, EC 1.7.99.-). Catalysed by assimilatory nitrate reductase catalytic subunit: OLW01_17390.
2. Nitrite <=> Ammonia. Ammonia + 3 NAD+ + 2 H2O <=> Nitrite + 3 NADH + 3 H+ (R00787, EC 1.7.1.15, 1.7.1.4). Catalysed by nitrite reductase [NAD(P)H]: nirB (OLW01_17360); nitrite reductase (NADH) small subunit: nirD (OLW01_17355). Alternatively: Ammonia + 3 NADP+ + 2 H2O <=> Nitrite + 3 NADPH + 3 H+ (R00789, EC 1.7.1.4). Catalysed by nitrite reductase [NAD(P)H]: nirB.

Phosphatidylethanolamine (PE) biosynthesis, PA => PS => PE (module M00093, complete in this genome)
1. Phosphatidate <=> CDP-diacylglycerol. CTP + Phosphatidate <=> Diphosphate + CDP-diacylglycerol (R01799, EC 2.7.7.41). Catalysed by phosphatidate cytidylyltransferase: OLW01_16560.
2. CDP-diacylglycerol <=> Phosphatidylserine. CDP-diacylglycerol + L-Serine <=> CMP + Phosphatidylserine (R01800, EC 2.7.8.8). Catalysed by CDP-diacylglycerol---serine O-phosphatidyltransferase: pssA (OLW01_08370).
3. Phosphatidylserine <=> Phosphatidylethanolamine. Phosphatidylserine <=> Phosphatidylethanolamine + CO2 (R02055, EC 4.1.1.65). Catalysed by phosphatidylserine decarboxylase: asd (OLW01_03920).

Arginine biosynthesis, ornithine => arginine (module M00844, complete in this genome)
1. Carbamoyl phosphate + L-Ornithine <=> L-Citrulline. Carbamoyl phosphate + L-Ornithine <=> Orthophosphate + L-Citrulline (R01398, EC 2.1.3.3). Catalysed by ornithine carbamoyltransferase: OLW01_12965.
2. L-Citrulline + L-Aspartate <=> N-(L-Arginino)succinate. ATP + L-Citrulline + L-Aspartate <=> AMP + Diphosphate + N-(L-Arginino)succinate (R01954, EC 6.3.4.5). Catalysed by argininosuccinate synthase: OLW01_12960.
3. N-(L-Arginino)succinate <=> L-Arginine + Fumarate. N-(L-Arginino)succinate <=> Fumarate + L-Arginine (R01086, EC 4.3.2.1). Catalysed by argininosuccinate lyase: argH (OLW01_12955).

Cysteine biosynthesis, serine => cysteine (module M00021, complete in this genome)
1. L-Serine <=> O-Acetyl-L-serine. L-Serine + Acetyl-CoA <=> O-Acetyl-L-serine + CoA (R00586, EC 2.3.1.30). Catalysed by serine O-acetyltransferase: cysE (OLW01_00675), cysE (OLW01_09425).
2. O-Acetyl-L-serine + Hydrogen sulfide <=> L-Cysteine. O-Acetyl-L-serine + Hydrogen sulfide <=> L-Cysteine + Acetate (R00897, EC 2.5.1.47). Catalysed by cysteine synthase: cysK (OLW01_10670).

Glutathione biosynthesis, glutamate => glutathione (module M00118, complete in this genome)
1. L-Glutamate <=> gamma-L-Glutamyl-L-cysteine. ATP + L-Glutamate + L-Cysteine <=> ADP + Orthophosphate + gamma-L-Glutamyl-L-cysteine (R00894, EC 6.3.2.2). Catalysed by glutamate---cysteine ligase: gshA (OLW01_09140).
2. gamma-L-Glutamyl-L-cysteine <=> Glutathione. ATP + gamma-L-Glutamyl-L-cysteine + Glycine <=> ADP + Orthophosphate + Glutathione (R00497, EC 6.3.2.3). Catalysed by glutathione synthase: gshB (OLW01_07255).

Phosphate acetyltransferase-acetate kinase pathway, acetyl-CoA => acetate (module M00579, complete in this genome)
1. Acetyl-CoA <=> Acetyl phosphate. Acetyl-CoA + Orthophosphate <=> CoA + Acetyl phosphate (R00230, EC 2.3.1.8). Catalysed by phosphate acetyltransferase: pta (OLW01_13545).
2. Acetyl phosphate <=> Acetate. ATP + Acetate <=> ADP + Acetyl phosphate (R00315, EC 2.7.2.1). Catalysed by acetate kinase: OLW01_13540.

Glycogen degradation, glycogen => glucose-6P (module M00855, complete in this genome)
1. Starch <=> D-Glucose 1-phosphate. Starch + Orthophosphate <=> Amylose + D-Glucose 1-phosphate (R02111, EC 2.4.1.1). Catalysed by glycogen phosphorylase: OLW01_06300; 4-alpha-glucanotransferase: malQ (OLW01_07850); pullulanase: OLW01_03435.
2. D-Glucose 1-phosphate <=> D-Glucose 6-phosphate (R08639, EC 5.4.2.2). Catalysed by phosphoglucomutase: pgm; phosphomannomutase / phosphoglucomutase: OLW01_01920.

UDP-GlcA/GalA biosynthesis, UDP-Glc => UDP-GlcA => UDP-GalA (module M00999, complete in this genome)
1. UDP-glucose <=> UDP-glucuronate. UDP-glucose + H2O + 2 NAD+ <=> UDP-glucuronate + 2 NADH + 2 H+ (R00286, EC 1.1.1.22). Catalysed by UDPglucose 6-dehydrogenase: OLW01_10645.
2. UDP-glucuronate <=> UDP-D-galacturonate (R01385, EC 5.1.3.6). Catalysed by UDP-glucuronate 4-epimerase: OLW01_09265, OLW01_09890.

Reductive pentose phosphate cycle (Calvin cycle) (module M00165, partly present)
1. CO2 + D-Ribulose 1,5-bisphosphate <=> 3-Phospho-D-glycerate. Reaction R00024. No gene is listed for this step.
2. 3-Phospho-D-glycerate <=> 3-Phospho-D-glyceroyl phosphate. Reaction R01512 (OLW01_16935), as in step 3 of module M00002.
3. 3-Phospho-D-glyceroyl phosphate <=> D-Glyceraldehyde 3-phosphate. Reaction R01061 (gap), as in step 2 of module M00002.
4. D-Glyceraldehyde 3-phosphate <=> Glycerone phosphate. Reaction R01015 (tpiA), as in step 1 of module M00002.
5. D-Glyceraldehyde 3-phosphate + Glycerone phosphate <=> D-Fructose 1,6-bisphosphate. D-Fructose 1,6-bisphosphate <=> Glycerone phosphate + D-Glyceraldehyde 3-phosphate (R01068, EC 4.1.2.13). Catalysed by fructose-bisphosphate aldolase, class II: fbaA (OLW01_14960), fbaA (OLW01_17850).
6. D-Fructose 1,6-bisphosphate <=> D-Fructose 6-phosphate. D-Fructose 1,6-bisphosphate + H2O <=> D-Fructose 6-phosphate + Orthophosphate (R00762, EC 3.1.3.11). Catalysed by fructose-1,6-bisphosphatase I: OLW01_14955, OLW01_17845.
7. D-Fructose 6-phosphate + D-Glyceraldehyde 3-phosphate <=> D-Erythrose 4-phosphate + D-Xylulose 5-phosphate. Reaction R01067 (tkt), as in step 8 of module M00004.
8. D-Erythrose 4-phosphate + Glycerone phosphate <=> Sedoheptulose 1,7-bisphosphate. Sedoheptulose 1,7-bisphosphate <=> Glycerone phosphate + D-Erythrose 4-phosphate (R01829, EC 4.1.2.13). Catalysed by fructose-bisphosphate aldolase, class II: fbaA.
9. From the product of step 7: D-Erythrose 4-phosphate + D-Fructose 6-phosphate <=> Sedoheptulose 7-phosphate + D-Glyceraldehyde 3-phosphate. Reaction R08575 (tal), as in step 7 of module M00004.
10. From the product of step 8: Sedoheptulose 1,7-bisphosphate <=> Sedoheptulose 7-phosphate. Reaction R01845. No gene is listed for this step.
11. Sedoheptulose 7-phosphate + D-Glyceraldehyde 3-phosphate <=> D-Ribose 5-phosphate + D-Xylulose 5-phosphate. Reaction R01641 (tkt), as in step 6 of module M00004.
12. D-Ribose 5-phosphate <=> D-Ribulose 5-phosphate. Reaction R01056 (rpiA, OLW01_17405), as in step 5 of module M00004.
13. From the product of step 11: D-Xylulose 5-phosphate <=> D-Ribulose 5-phosphate. Reaction R01529 (rpe), as in step 4 of module M00004.
14. D-Ribulose 5-phosphate <=> D-Ribulose 1,5-bisphosphate. Reaction R01523. No gene is listed for this step.

Histidine biosynthesis, PRPP => histidine (module M00026, partly present)
1. 5-Phospho-alpha-D-ribose 1-diphosphate <=> 1-(5-Phospho-D-ribosyl)-ATP. Reaction R01071. No gene is listed for this step.
2. 1-(5-Phospho-D-ribosyl)-ATP <=> Phosphoribosyl-AMP. 1-(5-Phospho-D-ribosyl)-ATP + H2O <=> Phosphoribosyl-AMP + Diphosphate (R04035, EC 3.6.1.31). Catalysed by phosphoribosyl-AMP cyclohydrolase / phosphoribosyl-ATP pyrophosphohydrolase: hisIE (OLW01_08040).
3. Phosphoribosyl-AMP <=> 5-(5-Phospho-D-ribosylaminoformimino)-1-(5-phosphoribosyl)-imidazole-4-carboxamide. Phosphoribosyl-AMP + H2O <=> 5-(5-Phospho-D-ribosylaminoformimino)-1-(5-phosphoribosyl)-imidazole-4-carboxamide (R04037, EC 3.5.4.19). Catalysed by phosphoribosyl-AMP cyclohydrolase / phosphoribosyl-ATP pyrophosphohydrolase: hisIE.
4. 5-(5-Phospho-D-ribosylaminoformimino)-1-(5-phosphoribosyl)-imidazole-4-carboxamide <=> N-(5'-Phospho-D-1'-ribulosylformimino)-5-amino-1-(5''-phospho-D-ribosyl)-4-imidazolecarboxamide (R04640, EC 5.3.1.16). Catalysed by phosphoribosylformimino-5-aminoimidazole carboxamide ribotide isomerase: hisA (OLW01_08030).
5. N-(5'-Phospho-D-1'-ribulosylformimino)-5-amino-1-(5''-phospho-D-ribosyl)-4-imidazolecarboxamide <=> D-erythro-1-(Imidazol-4-yl)glycerol 3-phosphate. N-(5'-Phospho-D-1'-ribulosylformimino)-5-amino-1-(5''-phospho-D-ribosyl)-4-imidazolecarboxamide + L-Glutamine <=> D-erythro-1-(Imidazol-4-yl)glycerol 3-phosphate + 1-(5'-Phosphoribosyl)-5-amino-4-imidazolecarboxamide + L-Glutamate (R04558, EC 4.3.2.10). Catalysed by imidazole glycerol-phosphate synthase subunit HisF: hisF (OLW01_08035); imidazole glycerol-phosphate synthase subunit HisH: hisH (OLW01_08025).
6. D-erythro-1-(Imidazol-4-yl)glycerol 3-phosphate <=> 3-(Imidazol-4-yl)-2-oxopropyl phosphate. D-erythro-1-(Imidazol-4-yl)glycerol 3-phosphate <=> 3-(Imidazol-4-yl)-2-oxopropyl phosphate + H2O (R03457, EC 4.2.1.19). Catalysed by imidazoleglycerol-phosphate dehydratase / histidinol-phosphatase: hisB (OLW01_08020).
7. 3-(Imidazol-4-yl)-2-oxopropyl phosphate <=> L-Histidinol phosphate. L-Histidinol phosphate + 2-Oxoglutarate <=> 3-(Imidazol-4-yl)-2-oxopropyl phosphate + L-Glutamate (R03243, EC 2.6.1.9). Catalysed by histidinol-phosphate aminotransferase: hisC (OLW01_08015).
8. L-Histidinol phosphate <=> L-Histidinol. L-Histidinol phosphate + H2O <=> L-Histidinol + Orthophosphate (R03013, EC 3.1.3.15). Catalysed by imidazoleglycerol-phosphate dehydratase / histidinol-phosphatase: hisB.
9. L-Histidinol <=> L-Histidinal. L-Histidinol + NAD+ <=> L-Histidinal + NADH + H+ (R03012, EC 1.1.1.23). Catalysed by histidinol dehydrogenase: hisD (OLW01_08010).
10. L-Histidinal <=> L-Histidine. L-Histidinal + H2O + NAD+ <=> L-Histidine + NADH + H+ (R01163, EC 1.1.1.23). Catalysed by histidinol dehydrogenase: hisD.

KDO2-lipid A biosynthesis, Raetz pathway, LpxL-LpxM type (module M00060, partly present)
1. UDP-N-acetyl-alpha-D-glucosamine <=> UDP-3-O-(3-hydroxytetradecanoyl)-N-acetylglucosamine. (3R)-3-Hydroxytetradecanoyl-[acyl-carrier protein] + UDP-N-acetyl-alpha-D-glucosamine <=> Acyl-carrier protein + UDP-3-O-(3-hydroxytetradecanoyl)-N-acetylglucosamine (R04567, EC 2.3.1.129). Catalysed by UDP-N-acetylglucosamine acyltransferase: lpxA (OLW01_16595).
2. UDP-3-O-(3-hydroxytetradecanoyl)-N-acetylglucosamine <=> UDP-3-O-(3-hydroxytetradecanoyl)-D-glucosamine. UDP-3-O-(3-hydroxytetradecanoyl)-N-acetylglucosamine + H2O <=> UDP-3-O-(3-hydroxytetradecanoyl)-D-glucosamine + Acetate (R04587, EC 3.5.1.108). Catalysed by UDP-3-O-[3-hydroxymyristoyl] N-acetylglucosamine deacetylase: lpxC (OLW01_10875).
3. UDP-3-O-(3-hydroxytetradecanoyl)-D-glucosamine <=> UDP-2,3-bis(3-hydroxytetradecanoyl)glucosamine. UDP-3-O-(3-hydroxytetradecanoyl)-D-glucosamine + (3R)-3-Hydroxytetradecanoyl-[acyl-carrier protein] <=> UDP-2,3-bis(3-hydroxytetradecanoyl)glucosamine + Acyl-carrier protein (R04550, EC 2.3.1.191). Catalysed by UDP-3-O-[3-hydroxymyristoyl] glucosamine N-acyltransferase: lpxD (OLW01_16585).
4. UDP-2,3-bis(3-hydroxytetradecanoyl)glucosamine <=> Lipid X. UDP-2,3-bis(3-hydroxytetradecanoyl)glucosamine + H2O <=> UMP + Lipid X (R04549, EC 3.6.1.54). Catalysed by UDP-2,3-diacylglucosamine hydrolase: OLW01_05090.
5. UDP-2,3-bis(3-hydroxytetradecanoyl)glucosamine + Lipid X <=> Lipid A disaccharide. UDP-2,3-bis(3-hydroxytetradecanoyl)glucosamine + Lipid X <=> UDP + Lipid A disaccharide (R04606, EC 2.4.1.182). Catalysed by lipid-A-disaccharide synthase: lpxB (OLW01_16600).
6. Lipid A disaccharide <=> 2,3,2'3'-Tetrakis(3-hydroxytetradecanoyl)-D-glucosaminyl-1,6-beta-D-glucosamine 1,4'-bisphosphate. ATP + Lipid A disaccharide <=> ADP + 2,3,2'3'-Tetrakis(3-hydroxytetradecanoyl)-D-glucosaminyl-1,6-beta-D-glucosamine 1,4'-bisphosphate (R04657, EC 2.7.1.130). Catalysed by tetraacyldisaccharide 4'-kinase: lpxK (OLW01_05160).
7. 2,3,2'3'-Tetrakis(3-hydroxytetradecanoyl)-D-glucosaminyl-1,6-beta-D-glucosamine 1,4'-bisphosphate <=> 3-Deoxy-D-manno-octulosonyl-lipid IV(A). 2,3,2'3'-Tetrakis(3-hydroxytetradecanoyl)-D-glucosaminyl-1,6-beta-D-glucosamine 1,4'-bisphosphate + CMP-3-deoxy-D-manno-octulosonate <=> 3-Deoxy-D-manno-octulosonyl-lipid IV(A) + CMP (R04658, EC 2.4.99.12). Catalysed by 3-deoxy-D-manno-octulosonic-acid transferase: OLW01_10970, waaA (OLW01_11030).
8. 3-Deoxy-D-manno-octulosonyl-lipid IV(A) <=> KDO2-lipid IVA. 3-Deoxy-D-manno-octulosonyl-lipid IV(A) + CMP-3-deoxy-D-manno-octulosonate <=> KDO2-lipid IVA + CMP (R05074, EC 2.4.99.13). Catalysed by 3-deoxy-D-manno-octulosonic-acid transferase: OLW01_10970, waaA.
9. KDO2-lipid IVA <=> Lauroyl-KDO2-lipid IV(A). Dodecanoyl-[acyl-carrier protein] + KDO2-lipid IVA <=> Lauroyl-KDO2-lipid IV(A) + Acyl-carrier protein (R05146, EC 2.3.1.241). Catalysed by Kdo2-lipid IVA lauroyltransferase/acyltransferase: lpxL (OLW01_04965).
10. Lauroyl-KDO2-lipid IV(A) <=> KDO2-lipid A. Reaction R05075. No gene is listed for this step.

Heme biosynthesis, plants and bacteria, glutamate => heme (module M00121, partly present)
1. L-Glutamate <=> L-Glutamyl-tRNA(Glu). tRNA(Glu) + L-Glutamate + ATP <=> L-Glutamyl-tRNA(Glu) + Diphosphate + AMP (R05578, EC 6.1.1.17). Catalysed by glutamyl-tRNA synthetase: gltX (OLW01_10310).
2. L-Glutamyl-tRNA(Glu) <=> (S)-4-Amino-5-oxopentanoate. L-Glutamyl-tRNA(Glu) + NADPH + H+ <=> (S)-4-Amino-5-oxopentanoate + tRNA(Glu) + NADP+ (R04109, EC 1.2.1.70). Catalysed by glutamyl-tRNA reductase: hemA (OLW01_05885).
3. (S)-4-Amino-5-oxopentanoate <=> 5-Aminolevulinate. 5-Aminolevulinate <=> (S)-4-Amino-5-oxopentanoate (R02272, EC 5.4.3.8). Catalysed by glutamate-1-semialdehyde 2,1-aminomutase: hemL (OLW01_12075).
4. 5-Aminolevulinate <=> Porphobilinogen. 2 5-Aminolevulinate <=> Porphobilinogen + 2 H2O (R00036, EC 4.2.1.24). Catalysed by porphobilinogen synthase: hemB (OLW01_02590).
5. Porphobilinogen <=> Hydroxymethylbilane. 4 Porphobilinogen + H2O <=> Hydroxymethylbilane + 4 Ammonia (R00084, EC 2.5.1.61). Catalysed by hydroxymethylbilane synthase: hemC (OLW01_00805).
6. Hydroxymethylbilane <=> Uroporphyrinogen III. Reaction R03165. No gene is listed for this step.
7. Uroporphyrinogen III <=> Coproporphyrinogen III. Uroporphyrinogen III <=> Coproporphyrinogen III + 4 CO2 (R03197, EC 4.1.1.37). Catalysed by uroporphyrinogen decarboxylase: hemE (OLW01_12555).
8. Coproporphyrinogen III <=> Protoporphyrinogen IX. Coproporphyrinogen III + Oxygen <=> Protoporphyrinogen IX + 2 CO2 + 2 H2O (R03220, EC 1.3.3.3). Catalysed by coproporphyrinogen III oxidase: hemF (OLW01_00325).
9. Protoporphyrinogen IX <=> Protoporphyrin. Protoporphyrinogen IX + 3 Acceptor <=> Protoporphyrin + 3 Reduced acceptor (R12605, EC 1.3.99.-). Catalysed by protoporphyrinogen IX oxidase: OLW01_12065.
10. Protoporphyrin <=> Heme. Protoporphyrin + Fe2+ <=> Heme + 2 H+ (R00310, EC 4.98.1.1). Catalysed by protoporphyrin/coproporphyrin ferrochelatase: hemH (OLW01_13970).

Reductive citrate cycle (Arnon-Buchanan cycle) (module M00173, partly present)
1. Acetyl-CoA <=> Pyruvate. Reaction R01196 or R10866. No gene is listed for this step.
2. Pyruvate <=> Phosphoenolpyruvate. Reaction R00199 or R00206. No gene is listed for this step.
3. Phosphoenolpyruvate <=> Oxaloacetate. Orthophosphate + Oxaloacetate <=> H2O + Phosphoenolpyruvate + CO2 (R00345, EC 4.1.1.31). Catalysed by phosphoenolpyruvate carboxylase: ppc (OLW01_03470).
Alternative to steps 2-3: Pyruvate <=> Oxaloacetate. ATP + Pyruvate + HCO3- <=> ADP + Orthophosphate + Oxaloacetate (R00344, EC 6.4.1.1). Catalysed by pyruvate carboxylase subunit A: OLW01_14985; pyruvate carboxylase subunit B: oadA (OLW01_14990).
4. Oxaloacetate <=> (S)-Malate. Reaction R00342 (mdh), as in step 10 of module M00009.
5. (S)-Malate <=> Fumarate. Reaction R01082 (OLW01_07645, OLW01_03675), as in step 9 of module M00009.
6. Fumarate <=> Succinate. Reaction R02164 (sdhA, OLW01_05680, sdhC, sdhD), as in step 8 of module M00009.
7. Succinate <=> Succinyl-CoA. Reaction R00405 (sucD, sucC), as in step 7 of module M00009.
8. Succinyl-CoA <=> 2-Oxoglutarate. Reaction R01197. No gene is listed for this step.
9. 2-Oxoglutarate <=> Isocitrate. Reaction R00267 (OLW01_06785), as in step 3 of module M00009.
